Model Exported from COBRA Toolbox (hongzhonglu/yeast_GEM_multi_omics_analysis): Biosynthesis of unsaturated fatty acids
Organism: Saccharomyces cerevisiae S288C
33 reactions and 7 genes.

1. peroxisomal acyl-CoA thioesterase (r_0844)
   decanoyl-CoA + H2O -> CoA + decanoate + H+  (cytoplasm)
   Genes: TES1

2. peroxisomal acyl-CoA thioesterase (r_0845)
   H2O + lauroyl-CoA -> CoA + H+ + laurate  (cytoplasm)
   Genes: TES1

3. peroxisomal acyl-CoA thioesterase (r_0847)
   H2O + palmitoyl-CoA -> CoA + H+ + palmitate  (cytoplasm)
   Genes: TES1

4. peroxisomal acyl-CoA thioesterase (r_0848)
   H2O + myristoyl-CoA -> CoA + H+ + myristate  (cytoplasm)
   Genes: TES1

5. peroxisomal acyl-CoA thioesterase (r_0849)
   H2O + stearoyl-CoA -> CoA + H+ + stearate  (cytoplasm)
   Genes: TES1

6. peroxisomal acyl-CoA thioesterase (r_0850)
   H2O + octanoyl-CoA -> CoA + H+ + octanoate  (cytoplasm)
   Genes: TES1

7. elongase I (3-oxotetradecanoyl-CoA) (r_2154)
   lauroyl-CoA + malonyl-CoA + H+ -> CO2 + CoA + 3-oxotetradecanoyl-CoA  (cytoplasm)
   Genes: ELO1

8. B-ketoacyl-CoA reductase ((S)-3-hydroxytetradecanoyl-CoA) (r_2161)
   H+ + 3-oxotetradecanoyl-CoA + NADPH -> NADP(+) + (S)-3-hydroxytetradecanoyl-CoA  (cytoplasm)
   Genes: IFA38

9. B-ketoacyl-CoA reductase (3-hydroxyoctadecanoyl-CoA) (r_2163)
   H+ + 3-oxooctadecanoyl-CoA + NADPH -> NADP(+) + 3-hydroxyoctadecanoyl-CoA  (cytoplasm)
   Genes: IFA38

10. trans-2-enoyl-CoA reductase (n-C14:0CoA) (r_2175)
   H+ + NADPH + trans-tetradec-2-enoyl-CoA -> myristoyl-CoA + NADP(+)  (cytoplasm)
   Genes: TSC13

11. elongase I (3-oxopalmitoyl-CoA) (r_2155)
   malonyl-CoA + H+ + myristoyl-CoA -> CO2 + CoA + 3-oxopalmitoyl-CoA  (cytoplasm)
   Genes: ELO1

12. B-ketoacyl-CoA reductase ((S)-3-hydroxypalmitoyl-CoA) (r_2162)
   H+ + 3-oxopalmitoyl-CoA + NADPH -> NADP(+) + (S)-3-hydroxypalmitoyl-CoA  (cytoplasm)
   Genes: IFA38

13. trans-2-enoyl-CoA reductase (n-C16:0CoA) (r_2176)
   H+ + NADPH + trans-hexadec-2-enoyl-CoA -> palmitoyl-CoA + NADP(+)  (cytoplasm)
   Genes: TSC13

14. palmitoyl-CoA desaturase (n-C16:0CoA -> n-C16:1CoA), ER membrane (r_2182)
   H+ + palmitoyl-CoA + oxygen + NADH -> 2 H2O + palmitoleoyl-CoA(4-) + NAD  (cytoplasm)
   Genes: OLE1

15. trans-2-enoyl-CoA reductase (n-C18:0CoA) (r_2177)
   H+ + NADPH + trans-octadec-2-enoyl-CoA -> stearoyl-CoA + NADP(+)  (cytoplasm)
   Genes: TSC13

16. elongase II or III (3-oxoicosanoyl-CoA) (r_2157)
   malonyl-CoA + H+ + stearoyl-CoA -> CO2 + CoA + 3-oxoicosanoyl-CoA  (cytoplasm)
   Genes: ELO2 or ELO3

17. B-ketoacyl-CoA reductase (3-hydroxyicosanoyl-CoA) (r_2164)
   H+ + 3-oxoicosanoyl-CoA + NADPH -> NADP(+) + 3-hydroxyicosanoyl-CoA  (cytoplasm)
   Genes: IFA38

18. stearoyl-CoA desaturase (n-C18:0CoA -> n-C18:1CoA), ER membrane (r_2183)
   H+ + stearoyl-CoA + oxygen + NADH -> 2 H2O + NAD + oleoyl-CoA  (cytoplasm)
   Genes: OLE1

19. trans-2-enoyl-CoA reductase (n-C20:0CoA) (r_2178)
   H+ + NADPH + trans-icos-2-enoyl-CoA -> icosanoyl-CoA + NADP(+)  (cytoplasm)
   Genes: TSC13

20. elongase II or III (3-oxodocosanoyl-CoA) (r_2158)
   malonyl-CoA + H+ + icosanoyl-CoA -> CO2 + CoA + 3-oxodocosanoyl-CoA  (cytoplasm)
   Genes: ELO2 or ELO3

21. B-ketoacyl-CoA reductase (3-hydroxydocosanoyl-CoA) (r_2165)
   H+ + 3-oxodocosanoyl-CoA + NADPH -> NADP(+) + 3-hydroxydocosanoyl-CoA  (cytoplasm)
   Genes: IFA38

22. trans-2-enoyl-CoA reductase (n-C22:0CoA) (r_2179)
   H+ + NADPH + trans-docos-2-enoyl-CoA -> docosanoyl-CoA + NADP(+)  (cytoplasm)
   Genes: TSC13

23. elongase II or III (3-oxotetracosanoyl-CoA) (r_2159)
   malonyl-CoA + H+ + docosanoyl-CoA -> CO2 + CoA + 3-oxotetracosanoyl-CoA  (cytoplasm)
   Genes: ELO2 or ELO3

24. B-ketoacyl-CoA reductase (3-hydroxytetracosanoyl-CoA) (r_2166)
   H+ + 3-oxotetracosanoyl-CoA + NADPH -> NADP(+) + 3-hydroxytetracosanoyl-CoA  (cytoplasm)
   Genes: IFA38
   Note: MetaNetX ID curated (PR #220)

25. trans-2-enoyl-CoA reductase (n-C24:0CoA) (r_2180)
   H+ + NADPH + trans-tetracos-2-enoyl-CoA -> tetracosanoyl-CoA + NADP(+)  (cytoplasm)
   Genes: TSC13

26. elongase III (3-oxohexacosanoyl-CoA) (r_2160)
   malonyl-CoA + H+ + tetracosanoyl-CoA -> CO2 + CoA + 3-oxohexacosanoyl-CoA  (cytoplasm)
   Genes: ELO3

27. B-ketoacyl-CoA reductase ((S)-3-hydroxyhexacosanoyl-CoA) (r_2167)
   H+ + 3-oxohexacosanoyl-CoA + NADPH -> NADP(+) + (S)-3-hydroxyhexacosanoyl-CoA  (cytoplasm)
   Genes: IFA38

28. trans-2-enoyl-CoA reductase (n-C26:0CoA) (r_2181)
   H+ + NADPH + trans-hexacos-2-enoyl-CoA -> NADP(+) + hexacosanoyl-CoA  (cytoplasm)
   Genes: TSC13

29. peroxisomal acyl-CoA thioesterase (4:0) (r_2232)
   H2O + butanoyl-CoA -> CoA + 5 H+ + butyrate  (cytoplasm)
   Genes: TES1
   Note: model.S(608,926) curated (PR #222)

30. peroxisomal acyl-CoA thioesterase (6:0) (r_2233)
   H2O + hexanoyl-CoA -> CoA + 5 H+ + hexanoate  (cytoplasm)
   Genes: TES1
   Note: model.S(608,927) curated (PR #222)

31. peroxisomal acyl-CoA thioesterase (16:1) (r_2234)
   H2O + palmitoleoyl-CoA(4-) -> CoA + H+ + palmitoleate  (cytoplasm)
   Genes: TES1

32. peroxisomal acyl-CoA thioesterase (18:1) (r_2235)
   H2O + oleoyl-CoA -> CoA + H+ + oleate  (cytoplasm)
   Genes: TES1

33. palmitoyl-CoA hydrolase (r_4583)
   H2O + trans-2,cis-9-octadecadienoyl-CoA -> CoA + H+ + (9Z,12Z)-octadecadienoate  (cytoplasm)
   Note: metabolites observed in metabolomics data (PR #156)